bg11-EX_photon_e:95.61-rnase_mutant_30Context_Model (extrevaro/e-merlin): Oxidative Phosphorylation
Organism: an organism or community that the file does not name
9 reactions and 24 genes.
The model file names no subsystems; reactions are grouped by the subsystem or pathway that their identifiers have in BiGG, VMH, KEGG or MetaCyc, so a group may be only a fragment of its pathway.

1. Cytochrome oxidase bd (plastocianine-8  2 protons) (periplasm) (CYTBDpp_1)
   Plastoquinol + 0.5 O2 => Plastoquinone + H2O  (periplasm)
   Genes: SGL_RS05010 and SGL_RS05015

2. NADH dehydrogenase (ubiquinone-8 ) (NADH5)
   H+ + NADH + Ubiquinone-8 => NAD+ + Ubiquinol-8  (cytosol)
   Genes: SGL_RS02610 or SGL_RS08115 or SGL_RS08135 or SGL_RS17540

3. NADH dehydrogenase 2 (plastoquinone-8) (tilacoide) (NDH2_syn)
   H+ [cytosol] + NADH [cytosol] + Plastoquinone [thylakoid lumen] => NAD+ [cytosol] + Plastoquinol [thylakoid lumen]
   Genes: SGL_RS08115 or SGL_RS08135 or SGL_RS17540

4. Thioredoxin reductase (NADPH) (TRDR), EC 1.6.4.5, 1.8.1.9
   H+ + NADPH + Oxidized thioredoxin => NADP+ + Reduced thioredoxin  (cytosol)
   Genes: SGL_RS18325

5. Polyphosphate kinase (PPK2)
   ATP C10H12N5O13P3 + Diphosphate <=> ADP C10H12N5O10P2 + Inorganic triphosphate  (cytosol)
   Genes: SGL_RS15845

6. Cytochrome c oxidase, synechocystis (2 protons periplasm) (CYO1b2pp_syn)
   4 H+ [cytosol] + 2 Plastocyanin(Cu+) [periplasm] + 0.5 O2 [periplasm] => 2 H+ [periplasm] + 2 Plastocyanin(Cu2+) [periplasm] + H2O [periplasm]
   Genes: (SGL_RS05540 and SGL_RS05545 and SGL_RS05550) or (SGL_RS05540 and SGL_RS05545 and SGL_RS09080) or (SGL_RS05540 and SGL_RS05550 and SGL_RS09075) or (SGL_RS05540 and SGL_RS09075 and SGL_RS09080) or (SGL_RS05545 and SGL_RS05550 and SGL_RS09865) or (SGL_RS05545 and SGL_RS09080 and SGL_RS09865) or (SGL_RS05550 and SGL_RS09075 and SGL_RS09865) or (SGL_RS09075 and SGL_RS09080 and SGL_RS09865)

7. Cytochrome c oxidase, synechocystis (2 protons) (CYO1bpp_syn)
   4 H+ [cytosol] + 2 Ferrocytochrome c6 [periplasm] + 0.5 O2 [periplasm] => 2 H+ [periplasm] + 2 Ferricytochrome c6 [periplasm] + H2O [periplasm]
   Genes: (SGL_RS05540 and SGL_RS05545 and SGL_RS05550) or (SGL_RS05540 and SGL_RS05545 and SGL_RS09080) or (SGL_RS05540 and SGL_RS05550 and SGL_RS09075) or (SGL_RS05540 and SGL_RS09075 and SGL_RS09080) or (SGL_RS05545 and SGL_RS05550 and SGL_RS09865) or (SGL_RS05545 and SGL_RS09080 and SGL_RS09865) or (SGL_RS05550 and SGL_RS09075 and SGL_RS09865) or (SGL_RS09075 and SGL_RS09080 and SGL_RS09865)

8. ATP synthase (four protons for one ATP) (periplasm) (ATPS4rpp_1)
   3 ADP C10H12N5O10P2 [cytosol] + 14 H+ [periplasm] + 3 Phosphate [cytosol] => 3 H2O [cytosol] + 3 ATP C10H12N5O13P3 [cytosol] + 11 H+ [cytosol]
   Genes: SGL_RS02670 and SGL_RS02675 and SGL_RS02680 and SGL_RS02685 and SGL_RS02690 and SGL_RS02695 and SGL_RS02700 and SGL_RS02705 and SGL_RS09705 and SGL_RS09710

9. ATP synthetase(u) (ATPSu)
   3 ADP C10H12N5O10P2 [cytosol] + 14 H+ [thylakoid lumen] + 3 Phosphate [cytosol] => 3 H2O [cytosol] + 3 ATP C10H12N5O13P3 [cytosol] + 11 H+ [cytosol]
   Genes: SGL_RS02670 and SGL_RS02675 and SGL_RS02680 and SGL_RS02685 and SGL_RS02690 and SGL_RS02695 and SGL_RS02700 and SGL_RS02705 and SGL_RS09705 and SGL_RS09710